Cardiolipin Biosynthesis CL(18:1(9Z)/18:0/22:5(7Z,10Z,13Z,16Z,19Z)/22:6(4Z,7Z,10Z,13Z,16Z,19Z)) (SMP0214561, PW216254)

Organism: Homo sapiens
Category: Metabolite Pathway / Metabolic

Description
Cardiolipin (CL) is an important component of the inner mitochondrial membrane where it constitutes about 20% of the total lipid composition. It is essential for the optimal function of numerous enzymes that are involved in mitochondrial energy metabolism (Wikipedia). Cardiolipin biosynthesis occurs mainly in the mitochondria, but there also exists an alternative synthesis route for CDP-diacylglycerol that takes place in the endoplasmic reticulum. This second route may supplement this pathway. All membrane-localized enzymes are coloured dark green in the image. First, dihydroxyacetone phosphate (or glycerone phosphate) from glycolysis is used by the cytosolic enzyme glycerol-3-phosphate dehydrogenase [NAD(+)] to synthesize sn-glycerol 3-phosphate. Second, the mitochondrial outer membrane enzyme glycerol-3-phosphate acyltransferase esterifies an acyl-group to the sn-1 position of sn-glycerol 3-phosphate to form 1-acyl-sn-glycerol 3-phosphate (lysophosphatidic acid or LPA). Third, the enzyme 1-acyl-sn-glycerol-3-phosphate acyltransferase converts LPA into phosphatidic acid (PA or 1,2-diacyl-sn-glycerol 3-phosphate) by esterifying an acyl-group to the sn-2 position of the glycerol backbone. PA is then transferred to the inner mitochondrial membrane to continue cardiolipin synthesis. Fourth, magnesium-dependent phosphatidate cytidylyltransferase catalyzes the conversion of PA into CDP-diacylglycerol. Fifth, CDP-diacylglycerol--glycerol-3-phosphate 3-phosphatidyltransferase synthesizes phosphatidylglycerophosphate (PGP). Sixth, phosphatidylglycerophosphatase and protein-tyrosine phosphatase dephosphorylates PGP to form phosphatidylglycerol (PG). Last, cardiolipin synthase catalyzes the synthesis of cardiolipin by transferring a phosphatidyl group from a second CDP-diacylglycerol to PG. It requires a divalent metal cation cofactor.

Reactions among these elements
1. Dihydroxyacetone phosphate + NADH => Glycerol 3-phosphate + NAD; enzyme: Glycerol-3-phosphate dehydrogenase [NAD(+)], cytoplasmic (GPD1)
2. Oleoyl-CoA + Glycerol 3-phosphate => Coenzyme A + LysoPA(18:1(9Z)/0:0); enzyme: Glycerol-3-phosphate acyltransferase (GPAM), glycerol-3-phosphate acyltransferase
3. LysoPA(18:1(9Z)/0:0) + Stearoyl-CoA => PA(18:1(9Z)/18:0) + Coenzyme A; enzyme: 1-Acyl-sn-glycerol-3-phosphate acyltransferase epsilon (AGPAT5)
4. Cytidine triphosphate + PA(18:1(9Z)/18:0) => Pyrophosphate + CDP-DG(18:1(9Z)/18:0); enzyme: Phosphatidate cytidylyltransferase 2 (CDS2)
5. CDP-DG(18:1(9Z)/18:0) + Glycerol 3-phosphate => PGP(18:1(9Z)/18:0) + Cytidine monophosphate; enzyme: CDP-diacylglycerol--glycerol-3-phosphate 3-phosphatidyltransferase, mitochondrial (PGS1)

Proteins
Glycerol-3-phosphate dehydrogenase [NAD(+)], cytoplasmic (GPD1, P21695); 1-Acyl-sn-glycerol-3-phosphate acyltransferase epsilon (AGPAT5, Q9NUQ2); Phosphatidate cytidylyltransferase 2 (CDS2, O95674); CDP-diacylglycerol--glycerol-3-phosphate 3-phosphatidyltransferase, mitochondrial (PGS1, Q32NB8); Phosphatidylglycerophosphatase and protein-tyrosine phosphatase 1 (PTPMT1, Q8WUK0); Cardiolipin synthase (CRLS1, Q9UJA2); Glycerol-3-phosphate acyltransferase

Genes in the diagram
GPAM

Metabolites
CDP-DG(18:1(9Z)/18:0); CDP-DG(22:5(7Z,10Z,13Z,16Z,19Z)/22:6(4Z,7Z,10Z,13Z,16Z,19Z)); Coenzyme A; Cytidine monophosphate; Cytidine triphosphate; Dihydroxyacetone phosphate; Glycerol 3-phosphate; Hydrogen Ion; LysoPA(18:1(9Z)/0:0); NAD; NADH; Oleoyl-CoA; PA(18:1(9Z)/18:0); PG(16:0/16:0); PGP(18:1(9Z)/18:0); Phosphate; Pyrophosphate; Stearoyl-CoA; Water

References
PMID 16678169, PMID 21173190, PMID 22409430, PMID 18238778, PMID 16460752, PMID 24549054, PMID 7772607, PMID 14702039, PMID 17974005